propanoyl CoA degradation I in an organism or community that the file does not name
Subsystem of GCA_000011065.1 (dienerlab/2026_strain_course), a genome-scale metabolic model of an organism or community that the file does not name. It holds 4 reactions and 4 genes.

reaction | equation | compartment | EC | gene rule | PMID
(R)-Methylmalonyl-CoA CoA-carbonylmutase | L-methylmalonyl-CoA <-> Succinyl-CoA | cytosol | 5.4.99.2 | AE015928_1_2147 | -
Propanoyl-CoA:carbon-dioxide ligase (ADP-forming) | ATP + H2CO3 + Propionyl-CoA -> H+ + ADP + Phosphate + D-methylmalonyl-CoA | cytosol | 6.4.1.3 | AE015928_1_1487 or AE015928_1_1729 or AE015928_1_1966 | -
Methylmalonyl-CoA epimerase | L-methylmalonyl-CoA <-> D-methylmalonyl-CoA | cytosol | 5.1.99.1 | - | -
butanoyl-CoA:carbon-dioxide ligase (ADP-forming) | 4 H+ + ATP + H2CO3 + Butyryl-CoA -> ADP + Phosphate + Ethylmalonyl-CoA | cytosol | 6.4.1.3 | AE015928_1_1487 or AE015928_1_1729 or AE015928_1_1966 | -